adenosine nucleotides degradation II in an organism or community that the file does not name
Subsystem of output_orthofinder_from_CFT073 (PaulineGHG/aucomana), a genome-scale metabolic model of an organism or community that the file does not name. It holds 4 reactions and 5 genes.

1. Adenosine deaminase
   adenosine + H+ + H2O => inosine + ammonium  (cytosol)
   Genes: UTI89_C1811

2. Purine nucleoside phosphorylase
   inosine + phosphate <=> hypoxanthine + α-D-ribose-1-phosphate  (cytosol)
   Genes: UTI89_C5155

3. Xanthine dehydrogenase
   hypoxanthine + NAD+ + H2O => xanthine + NADH + H+  (cytosol)
   Genes: (UTI89_C3251) or (UTI89_C3253) or (UTI89_C3252)

4. Xanthine dehydrogenase
   xanthine + H2O + NAD+ <=> urate + NADH + H+  (cytosol)
   Genes: (UTI89_C3253) or (UTI89_C3251) or (UTI89_C3252)

Genes: UTI89_C1811, UTI89_C5155, UTI89_C3251, UTI89_C3253, UTI89_C3252